One subsystem of Path2Models BMID000000140570, a genome-scale metabolic model of Sphingobium japonicum (strain NBRC 101211 / UT26S): 44 reactions and 23 genes.
The model assigns no subsystems; reactions are grouped by the KEGG pathway of their KEGG reaction, so a group may be only a fragment of its pathway. Arrows are two-way because the pipeline did not curate directions.

reaction | equation | compartment | EC | gene rule | PMID
Hexadecanoyl-[acyl-carrier protein]:malonyl-CoA C-acyltransferase(decarboxylating, oxoacyl- and enoyl-reducing) | H(+) + NADH(2-) + trans-Hexadec-2-enoyl-[acp] <-> NAD(+) + palmitoyl-[acyl-carrier protein] | intracellular | 1.3.1.9, 2.3.1.86 | SJA_C1_24810 or SJA_C1_01740 | -
R07762 | CO(2) + 3-Oxostearoyl-[acp] + holo-[acyl-carrier protein] <-> carboxyacetyl-[acyl-carrier protein] + palmitoyl-[acyl-carrier protein] | intracellular | 2.3.1.179, 2.3.1.199, 2.3.1.41 | SJA_C1_16080 | -
Hexadecanoyl-[acyl-carrier protein:malonyl-CoA C-acyltransferase(decarboxylating, oxoacyl- and enoyl-reducing and thioester-hydrolysing) | H(+) + trans-Hexadec-2-enoyl-[acp] + NADPH <-> NADP(+) + palmitoyl-[acyl-carrier protein] | intracellular | 1.3.1.10, 2.3.1.85 | SJA_C1_01740 or SJA_C1_24810 | -
R07763 | H(+) + 3-Oxostearoyl-[acp] + NADPH <-> 3-Hydroxyoctadecanoyl-[acp] + NADP(+) | intracellular | 1.1.1.100 | SJA_C1_16060 or SJA_C1_18780 or SJA_C1_26960 or SJA_C1_26970 or SJA_C2_03730 | -
R07764 | H2O + (2E)-Octadecenoyl-[acp] <-> 3-Hydroxyoctadecanoyl-[acp] | intracellular | 4.2.1.134 | SJA_C1_24060 | -
(3R)-3-Hydroxypalmitoyl-[acyl-carrier-protein]:NADP+ oxidoreductase | H(+) + 3-oxopalmitoyl-[acyl-carrier protein] + NADPH <-> (3R)-3-Hydroxypalmitoyl-[acyl-carrier protein] + NADP(+) | intracellular | 1.1.1.100, 2.3.1.85, 2.3.1.86 | SJA_C1_16060 or SJA_C1_18780 or SJA_C1_26960 or SJA_C1_26970 or SJA_C2_03730 | -
(3R)-3-Hydroxypalmitoyl-[acyl-carrier-protein] hydro-lyase | H2O + trans-Hexadec-2-enoyl-[acp] <-> (3R)-3-Hydroxypalmitoyl-[acyl-carrier protein] | intracellular | 2.3.1.85, 2.3.1.86, 4.2.1.59, 4.2.1.61 | SJA_C1_24060 | -
(3R)-3-Hydroxytetradecanoyl-[acyl-carrier-protein]:NADP+ oxidoreductase | H(+) + 3-Oxotetradecanoyl-[acp] + NADPH <-> (3R)-3-Hydroxytetradecanoyl-[acyl-carrier protein] + NADP(+) | intracellular | 1.1.1.100, 2.3.1.85, 2.3.1.86 | SJA_C1_16060 or SJA_C1_18780 or SJA_C1_26960 or SJA_C1_26970 or SJA_C2_03730 | -
(3R)-3-Hydroxypalmitoyl-[acyl-carrier-protein] hydro-lyase | H2O + trans-Tetradec-2-enoyl-[acp] <-> (3R)-3-Hydroxytetradecanoyl-[acyl-carrier protein] | intracellular | 2.3.1.85, 2.3.1.86, 4.2.1.59, 4.2.1.61 | SJA_C1_24060 | -
(3R)-3-Hydroxydodecanoyl-[acyl-carrier-protein]:NADP+ oxidoreductase | H(+) + 3-Oxododecanoyl-[acp] + NADPH <-> (R)-3-Hydroxydodecanoyl-[acp] + NADP(+) | intracellular | 1.1.1.100, 2.3.1.85, 2.3.1.86 | SJA_C1_16060 or SJA_C1_18780 or SJA_C1_26960 or SJA_C1_26970 or SJA_C2_03730 | -
(3R)-3-Hydroxybutanoyl-[acyl-carrier-protein] hydro-lyase | H2O + trans-Dodec-2-enoyl-[acp] <-> (R)-3-Hydroxydodecanoyl-[acp] | intracellular | 2.3.1.85, 2.3.1.86, 4.2.1.58, 4.2.1.59, 4.2.1.60, 4.2.1.61 | SJA_C1_24060 | -
(3R)-3-Hydroxydecanoyl-[acyl-carrier-protein]:NADP+ oxidoreductase | H(+) + 3-Oxodecanoyl-[acp] + NADPH <-> (3R)-3-Hydroxydecanoyl-[acyl-carrier protein] + NADP(+) | intracellular | 1.1.1.100, 2.3.1.85, 2.3.1.86 | SJA_C1_16060 or SJA_C1_18780 or SJA_C1_26960 or SJA_C1_26970 or SJA_C2_03730 | -
(3R)-3-Hydroxybutanoyl-[acyl-carrier-protein] hydro-lyase | H2O + trans-Dec-2-enoyl-[acp] <-> (3R)-3-Hydroxydecanoyl-[acyl-carrier protein] | intracellular | 2.3.1.85, 2.3.1.86, 4.2.1.58, 4.2.1.59, 4.2.1.60, 4.2.1.61 | SJA_C1_24060 | -
(3R)-3-Hydroxyoctanoyl-[acyl-carrier-protein]:NADP+ oxidoreductase | H(+) + 3-Oxooctanoyl-[acp] + NADPH <-> (3R)-3-Hydroxyoctanoyl-[acyl-carrier protein] + NADP(+) | intracellular | 1.1.1.100, 2.3.1.85, 2.3.1.86 | SJA_C1_16060 or SJA_C1_18780 or SJA_C1_26960 or SJA_C1_26970 or SJA_C2_03730 | -
(3R)-3-Hydroxybutanoyl-[acyl-carrier-protein] hydro-lyase | H2O + trans-Oct-2-enoyl-[acp] <-> (3R)-3-Hydroxyoctanoyl-[acyl-carrier protein] | intracellular | 2.3.1.85, 2.3.1.86, 4.2.1.58, 4.2.1.59, 4.2.1.61 | SJA_C1_24060 | -
(3R)-3-Hydroxyhexanoyl-[acyl-carrier-protein]:NADP+ oxidoreductase | H(+) + 3-Oxohexanoyl-[acp] + NADPH <-> (R)-3-Hydroxyhexanoyl-[acp] + NADP(+) | intracellular | 1.1.1.100, 2.3.1.85, 2.3.1.86 | SJA_C1_16060 or SJA_C1_18780 or SJA_C1_26960 or SJA_C1_26970 or SJA_C2_03730 | -
(3R)-3-Hydroxybutanoyl-[acyl-carrier-protein] hydro-lyase | H2O + trans-Hex-2-enoyl-[acp] <-> (R)-3-Hydroxyhexanoyl-[acp] | intracellular | 2.3.1.85, 2.3.1.86, 4.2.1.58, 4.2.1.59 | SJA_C1_24060 | -
(3R)-3-Hydroxybutanoyl-[acyl-carrier protein]:NADP+ oxidoreductase | H(+) + acetoacetyl-[acyl-carrier protein] + NADPH <-> NADP(+) + (3R)-3-Hydroxybutanoyl-[acyl-carrier protein] | intracellular | 1.1.1.100, 2.3.1.85, 2.3.1.86 | SJA_C1_16060 or SJA_C1_18780 or SJA_C1_26960 or SJA_C1_26970 or SJA_C2_03730 | -
(3R)-3-Hydroxybutanoyl-[acyl-carrier-protein] hydro-lyase | H2O + But-2-enoyl-[acyl-carrier protein] <-> (3R)-3-Hydroxybutanoyl-[acyl-carrier protein] | intracellular | 4.2.1.58, 4.2.1.59 | SJA_C1_24060 | -
Tetradecanoyl-[acyl-carrier protein]:malonyl-CoA C-acyltransferase(decarboxylating, oxoacyl- and enoyl-reducing and thioester-hydrolysing) | H(+) + trans-Tetradec-2-enoyl-[acp] + NADPH <-> NADP(+) + myristoyl-[acyl-carrier protein] | intracellular | 1.3.1.10, 2.3.1.85 | SJA_C1_01740 or SJA_C1_24810 | -
Tetradecanoyl-[acyl-carrier protein]:malonyl-CoA C-acyltransferase(decarboxylating, oxoacyl- and enoyl-reducing) | H(+) + NADH(2-) + trans-Tetradec-2-enoyl-[acp] <-> myristoyl-[acyl-carrier protein] + NAD(+) | intracellular | 1.3.1.9, 2.3.1.86 | SJA_C1_24810 or SJA_C1_01740 | -
Tetradecanoyl-[acyl-carrier protein]:malonyl-[acyl-carrier-protein] C-acyltransferase (decarboxylating) | CO(2) + 3-oxopalmitoyl-[acyl-carrier protein] + holo-[acyl-carrier protein] <-> carboxyacetyl-[acyl-carrier protein] + myristoyl-[acyl-carrier protein] | intracellular | 2.3.1.179, 2.3.1.180, 2.3.1.41, 2.3.1.85, 2.3.1.86 | SJA_C1_16080 | -
Acyl-[acyl-carrier-protein]:malonyl-[acyl-carrier-protein] C-acyltransferase (decarboxylating) | acetyl-[acyl-carrier protein] + carboxyacetyl-[acyl-carrier protein] <-> acetoacetyl-[acyl-carrier protein] + CO(2) + holo-[acyl-carrier protein] | intracellular | 2.3.1.179, 2.3.1.180, 2.3.1.41, 2.3.1.85, 2.3.1.86 | SJA_C1_32390 or SJA_C1_16080 | -
acetyl-CoA:[acyl-carrier-protein] S-acetyltransferase | CoA + acetyl-[acyl-carrier protein] <-> acetyl-CoA(4-) + holo-[acyl-carrier protein] | intracellular | 2.3.1.179, 2.3.1.180, 2.3.1.38, 2.3.1.41, 2.3.1.85, 2.3.1.86 | SJA_C1_32390 | -
dodecanoyl-[acyl-carrier-protein]:malonyl-[acyl-carrier-protein] C-acyltransferase (decarboxylating) | CO(2) + 3-Oxotetradecanoyl-[acp] + holo-[acyl-carrier protein] <-> carboxyacetyl-[acyl-carrier protein] + a dodecanoyl-[acp] | intracellular | 2.3.1.179, 2.3.1.180, 2.3.1.41, 2.3.1.85, 2.3.1.86 | SJA_C1_16080 | -
Dodecanoyl-[acyl-carrier protein]:malonyl-CoA C-acyltransferase(decarboxylating, oxoacyl- and enoyl-reducing) | H(+) + NADH(2-) + trans-Dodec-2-enoyl-[acp] <-> a dodecanoyl-[acp] + NAD(+) | intracellular | 1.3.1.9, 2.3.1.86 | SJA_C1_24810 or SJA_C1_01740 | -
Dodecanoyl-[acyl-carrier protein]: malonyl-CoA C-acyltransferase(decarboxylating, oxoacyl- and enoyl-reducing and thioester-hydrolysing) | H(+) + trans-Dodec-2-enoyl-[acp] + NADPH <-> NADP(+) + a dodecanoyl-[acp] | intracellular | 1.3.1.10, 2.3.1.85 | SJA_C1_01740 or SJA_C1_24810 | -
Dodecanoyl-[acyl-carrier-protein] hydrolase | H2O + a dodecanoyl-[acp] <-> H(+) + laurate + holo-[acyl-carrier protein] | intracellular | 3.1.2.14, 3.1.2.21 | - | -
Decanoyl-[acyl-carrier protein]:malonyl-[acyl-carrier-protein] C-acyltransferase (decarboxylating) | CO(2) + 3-Oxododecanoyl-[acp] + holo-[acyl-carrier protein] <-> decanoyl-[acyl-carrier protein] + carboxyacetyl-[acyl-carrier protein] | intracellular | 2.3.1.179, 2.3.1.180, 2.3.1.41, 2.3.1.85, 2.3.1.86 | SJA_C1_16080 | -
Decanoyl-[acyl-carrier protein]:malonyl-CoA C-acyltransferase(decarboxylating, oxoacyl- and enoyl-reducing) | H(+) + NADH(2-) + trans-Dec-2-enoyl-[acp] <-> decanoyl-[acyl-carrier protein] + NAD(+) | intracellular | 1.3.1.9, 2.3.1.86 | SJA_C1_24810 or SJA_C1_01740 | -
Decanoyl-[acyl-carrier protein]:malonyl-CoA C-acyltransferase(decarboxylating, oxoacyl- and enoyl-reducing and thioester-hydrolysing) | H(+) + trans-Dec-2-enoyl-[acp] + NADPH <-> decanoyl-[acyl-carrier protein] + NADP(+) | intracellular | 1.3.1.10, 2.3.1.85 | SJA_C1_01740 or SJA_C1_24810 | -
Octanoyl-[acyl-carrier protein]:malonyl-CoA C-acyltransferase(decarboxylating, oxoacyl- and enoyl-reducing and thioester-hydrolysing) | H(+) + trans-Oct-2-enoyl-[acp] + NADPH <-> NADP(+) + octanoyl-[acyl-carrier protein] | intracellular | 1.3.1.10, 2.3.1.85 | SJA_C1_01740 or SJA_C1_24810 | -
Hexanoyl-[acyl-carrier protein]:oxoacyl- and enoyl-reducing and thioester-hydrolysing) | H(+) + trans-Hex-2-enoyl-[acp] + NADPH <-> Hexanoyl-[acp] + NADP(+) | intracellular | 1.3.1.10, 2.3.1.85 | SJA_C1_01740 or SJA_C1_24810 | -
Hexanoyl-[acyl-carrier protein]:malonyl-CoA C-acyltransferase(decarboxylating, oxoacyl- and enoyl-reducing) | H(+) + NADH(2-) + trans-Hex-2-enoyl-[acp] <-> Hexanoyl-[acp] + NAD(+) | intracellular | 1.3.1.9, 2.3.1.86 | SJA_C1_24810 or SJA_C1_01740 | -
hexanoyl-[acyl-carrier protein]:malonyl-[acyl-carrier-protein] C-acyltransferase (decarboxylating) | CO(2) + 3-Oxooctanoyl-[acp] + holo-[acyl-carrier protein] <-> carboxyacetyl-[acyl-carrier protein] + Hexanoyl-[acp] | intracellular | 2.3.1.179, 2.3.1.180, 2.3.1.41, 2.3.1.85, 2.3.1.86 | SJA_C1_16080 | -
Octanoyl-[acyl-carrier protein]:malonyl-[acyl-carrier-protein] C-acyltransferase (decarboxylating) | CO(2) + 3-Oxodecanoyl-[acp] + holo-[acyl-carrier protein] <-> carboxyacetyl-[acyl-carrier protein] + octanoyl-[acyl-carrier protein] | intracellular | 2.3.1.179, 2.3.1.180, 2.3.1.41, 2.3.1.85, 2.3.1.86 | SJA_C1_16080 | -
butyryl-[acyl-carrier protein]:malonyl-[acyl-carrier-protein] C-acyltransferase (decarboxylating) | CO(2) + 3-Oxohexanoyl-[acp] + holo-[acyl-carrier protein] <-> carboxyacetyl-[acyl-carrier protein] + Butyryl-[acp] | intracellular | 2.3.1.179, 2.3.1.180, 2.3.1.41, 2.3.1.85, 2.3.1.86 | SJA_C1_16080 | -
Butyryl-[acyl-carrier protein]:malonyl-CoA C-acyltransferase(decarboxylating, oxoacyl- and enoyl-reducing) | H(+) + NADH(2-) + But-2-enoyl-[acyl-carrier protein] <-> Butyryl-[acp] + NAD(+) | intracellular | 1.3.1.9, 2.3.1.86 | SJA_C1_24810 or SJA_C1_01740 | -
Butyryl-[acyl-carrier protein]:malonyl-CoA C-acyltransferase(decarboxylating, oxoacyl- and enoyl-reducing and thioester-hydrolysing) | H(+) + But-2-enoyl-[acyl-carrier protein] + NADPH <-> Butyryl-[acp] + NADP(+) | intracellular | 1.3.1.10 | SJA_C1_01740 or SJA_C1_24810 | -
Octanoyl-[acyl-carrier protein]:malonyl-CoA C-acyltransferase(decarboxylating, oxoacyl- and enoyl-reducing) | H(+) + NADH(2-) + trans-Oct-2-enoyl-[acp] <-> NAD(+) + octanoyl-[acyl-carrier protein] | intracellular | 1.3.1.9, 2.3.1.86 | SJA_C1_24810 or SJA_C1_01740 | -
R07765 | H(+) + NADH(2-) + (2E)-Octadecenoyl-[acp] <-> Octadecanoyl-[acyl-carrier protein] + NAD(+) | intracellular | 1.3.1.93 | SJA_C1_01740 or SJA_C1_24810 | -
Malonyl-CoA:[acyl-carrier-protein] S-malonyltransferase | CoA + carboxyacetyl-[acyl-carrier protein] <-> malonyl-CoA(5-) + holo-[acyl-carrier protein] | intracellular | 2.3.1.0, 2.3.1.39, 2.3.1.85, 2.3.1.86 | SJA_C1_16040 | -
Acetyl-CoA:carbon-dioxide ligase (ADP-forming) | H(+) + malonyl-CoA(5-) + ADP + phosphate <-> acetyl-CoA(4-) + ATP + bicarbonate | intracellular | 6.4.1.2 | SJA_C1_21380 or SJA_C1_23990 or SJA_C1_33200 or SJA_C1_33210 | -
Palmitate:CoA ligase (AMP-forming) | diphosphate(3-) + AMP + palmitoyl-CoA <-> palmitate + CoA + ATP | intracellular | 6.2.1.12, 6.2.1.3 | SJA_C1_03260 or SJA_C1_12520 or SJA_C2_03570 or MetaCyc_GHEL_3985_MONOMER or MetaCyc_GHEL_211_MONOMER or MetaCyc_GHEL_244_MONOMER or MetaCyc_GHEL_394_MONOMER or MetaCyc_GHEL_1427_MONOMER | -

Genes: SJA_C1_24810, SJA_C1_01740, SJA_C1_24060, SJA_C1_16080, SJA_C1_16060, SJA_C1_18780, SJA_C1_26960, SJA_C1_26970, SJA_C2_03730, SJA_C1_32390, SJA_C1_16040, SJA_C1_03260, SJA_C1_12520, SJA_C2_03570, MetaCyc_GHEL_3985_MONOMER, MetaCyc_GHEL_211_MONOMER, MetaCyc_GHEL_244_MONOMER, MetaCyc_GHEL_394_MONOMER, MetaCyc_GHEL_1427_MONOMER, SJA_C1_21380, SJA_C1_23990, SJA_C1_33200, SJA_C1_33210

Subsystem: Fatty acid biosynthesis